# Pyrimidine metabolism - Cobetia sp. UIB-001
KEGG pathway cobu00240
Organism: Cobetia sp. UIB-001 (Prokaryotes > Bacteria > other Gammaproteobacteria > Cobetia)
Projected from a reference pathway through KEGG orthologs, so not all of it need apply to this organism.
Only part of this genome's gene assignments is listed here.
Class: Metabolism > Nucleotide metabolism

## Pyrimidine ribonucleotide biosynthesis, UMP => UDP/UTP,CDP/CTP (module M00052, partly present)
1. UMP <=> UDP. ATP + UMP <=> ADP + UDP (R00158, EC 2.7.4.22). Catalysed by uridylate kinase: pyrH (HA399_15600).
2. UDP <=> UTP. ATP + UDP <=> ADP + UTP (R00156, EC 2.7.4.6). Catalysed by nucleoside-diphosphate kinase: ndk (HA399_14495).
3. UTP => CTP. Reaction R00571 or R00573.
4. CTP <=> CDP. ATP + CDP <=> ADP + CTP (R00570, EC 2.7.4.6). Catalysed by nucleoside-diphosphate kinase: ndk.

## Further reactions
- L-Glutamine => Carbamoyl phosphate. 2 ATP + L-Glutamine + HCO3- + H2O <=> 2 ADP + Orthophosphate + L-Glutamate + Carbamoyl phosphate (R00575, EC 6.3.5.5). Catalysed by carbamoyl-phosphate synthase large subunit: carB (HA399_00685); carbamoyl-phosphate synthase small subunit: carA (HA399_00680).
- Orotate + 5-Phospho-alpha-D-ribose 1-diphosphate <=> Orotidine 5'-phosphate. Orotidine 5'-phosphate + Diphosphate <=> Orotate + 5-Phospho-alpha-D-ribose 1-diphosphate (R01870, EC 2.4.2.10). Catalysed by orotate phosphoribosyltransferase: pyrE (HA399_16955).
- dUDP <=> dUTP. ATP + dUDP <=> ADP + dUTP (R02331, EC 2.7.4.6). Catalysed by nucleoside-diphosphate kinase: ndk.
- dUTP => dUMP. dUTP + H2O <=> dUMP + Diphosphate (R02100, EC 3.6.1.23). Catalysed by dUTP diphosphatase: dut (HA399_15740).
- dTDP <=> dTTP. ATP + dTDP <=> ADP + dTTP (R02093, EC 2.7.4.6). Catalysed by nucleoside-diphosphate kinase: ndk.
- Uracil => UMP. UMP + Diphosphate <=> Uracil + 5-Phospho-alpha-D-ribose 1-diphosphate (R00966, EC 2.4.2.9). Catalysed by uracil phosphoribosyltransferase: upp (HA399_11815).
- dTTP => dTMP. dTTP + H2O <=> dTMP + Diphosphate (R11323, EC 3.6.1.9, 3.6.1.-). Catalysed by nucleoside triphosphate diphosphatase: mazG (HA399_04695); nucleoside triphosphate pyrophosphatase: maf (HA399_03395).
- UTP => UMP. UTP + H2O <=> UMP + Diphosphate (R00662, EC 3.6.1.9, 3.6.1.-). Catalysed by nucleoside triphosphate diphosphatase: mazG; nucleoside triphosphate pyrophosphatase: maf.
- CTP => CMP. CTP + H2O <=> CMP + Diphosphate (R00515, EC 3.6.1.9, 3.6.1.-). Catalysed by nucleoside triphosphate diphosphatase: mazG; nucleoside triphosphate pyrophosphatase: maf.
- dCDP <=> dCTP. ATP + dCDP <=> ADP + dCTP (R02326, EC 2.7.4.6). Catalysed by nucleoside-diphosphate kinase: ndk.
- 2'-Deoxy-5-hydroxymethylcytidine-5'-diphosphate => 2'-Deoxy-5-hydroxymethylcytidine-5'-triphosphate. 2'-Deoxy-5-hydroxymethylcytidine-5'-diphosphate + ATP <=> 2'-Deoxy-5-hydroxymethylcytidine-5'-triphosphate + ADP (R00139, EC 2.7.4.6). Catalysed by nucleoside-diphosphate kinase: ndk.
